Galactose metabolism in Carnobacterium maltaricum DSM 20342
Subsystem of AGORA2 Carnobacterium maltaricum DSM 20342, a genome-scale metabolic model of Carnobacterium maltaricum DSM 20342, version 2.01. It holds 8 reactions and 14 genes.
Reactions are grouped by the subsystem they have in other AGORA2 strains.

1. 6-phospho-beta-galactosidase (6PGALSZ), EC 3.2.1.85
   H2O + Lactose 6-phosphate ⇌ 6-Phospho-D-galactose + D-glucose  (cytoplasm)

2. 6-phospho-beta-galactosidase (6PGALSZ2i), EC 3.2.1.85
   H2O + Lactose 6-phosphate ⇌ 6-Phospho-D-galactose + beta D-glucose  (cytoplasm)
   Genes: BR77_RS17715
   MetaNetX MNXR59466

3. galactose-6-phosphate isomerase (GAL6PI), EC 5.3.1.26
   6-Phospho-D-galactose ⇌ D-Tagatose 6-phosphate  (cytoplasm)
   Genes: BR77_RS17760 or BR77_RS17745 or BR77_RS17755 or BR77_RS17740
   MetaNetX MNXR55526

4. Galactokinase (GALK), EC 2.7.1.6
   ATP + D-Galactose → ADP + D-galactopyranose 1-phosphate + H+  (cytoplasm)
   MetaNetX MNXR32659

5. UDPglucose-Hexose-1-Phosphate Uridylyltransferase (UGLT), EC 2.7.7.12
   D-galactopyranose 1-phosphate + UDPglucose ⇌ D-Glucose 1-phosphate + UDP-D-galactose(2-)  (cytoplasm)
   KEGG R00955; MetaNetX MNXR105090

6. UTP-Glucose-1-Phosphate Uridylyltransferase (GALU), EC 2.7.7.9
   D-Glucose 1-phosphate + H+ + UTP ⇌ Diphosphate + UDPglucose  (cytoplasm)
   Genes: BR77_RS15215 or BR77_RS15875
   MetaNetX MNXR69105

7. UDPglucose 4-Epimerase (UDPG4E), EC 5.1.3.2
   UDPglucose ⇌ UDP-D-galactose(2-)  (cytoplasm)
   Genes: BR77_RS13495 or BR77_RS14875 or BR77_RS15820 or BR77_RS14950
   KEGG R00291; MetaNetX MNXR105057

8. Tagatose-bisphosphate aldolase (TGBPA), EC 4.1.2.40
   D-Tagatose 1,6-biphosphate ⇌ Dihydroxyacetone phosphate + Glyceraldehyde 3-phosphate  (cytoplasm)
   Genes: BR77_RS17730 or BR77_RS07250 or BR77_RS16320
   MetaNetX MNXR51075

Genes: BR77_RS17715, BR77_RS17760, BR77_RS17745, BR77_RS17755, BR77_RS17740, BR77_RS15215, BR77_RS15875, BR77_RS17730, BR77_RS07250, BR77_RS16320, BR77_RS13495, BR77_RS14875, BR77_RS15820, BR77_RS14950